AGORA2 Escherichia coli 2872800: Biotin metabolism
Organism: Escherichia coli 2872800
19 reactions and 12 genes.

reaction | equation | compartment | EC | gene rule | PMID
8-amino-7-oxononanoate synthase | L-alanine + H+ + Pimeloyl-CoA <-> 8-Amino-7-oxononanoate + CO2 + CoA | cytosol | 2.3.1.47 | - | -
adenosylmethionine-8-amino-7-oxononanoate transaminase | 8-Amino-7-oxononanoate + S-Adenosyl-L-methionine <-> S-Adenosyl-4-methylthio-2-oxobutanoate + 7,8-Diaminononanoate | cytosol | 2.6.1.62 | 1116034.3.1001.peg | -
dethiobiotin synthase | ATP + CO2 + 7,8-Diaminononanoate -> ADP + Dethiobiotin + 3 H+ + phosphate | cytosol | 6.3.3.3 | 1116034.3.1005.peg or 1116034.3.1782.peg | -
Biotin synthase | S-Adenosyl-L-methionine + Dethiobiotin + Sulfur -> Biotin + 5-Deoxyadenosine + H+ + L-methionine | cytosol | 2.8.1.6 | 1116034.3.1002.peg | -
Biotin-amide amidohydrolase | Biotin amide + H2O <-> Biotin + Ammonium | cytosol | - | WP_001679948.1 or EC2872800_RS02300 | -
Biotin sulfoxide reductase | d-biotin d-sulfoxide + H+ + NADH -> Biotin + H2O + NAD+ | cytosol | 1.-.-.- | EC2872800_RS04285 | -
Biotin sulfoxide reductase | d-biotin d-sulfoxide + H+ + NADPH -> Biotin + H2O + NADP+ | cytosol | 1.-.-.- | EC2872800_RS04285 | -
biotin-carboxyl-carrier-protein:carbon-dioxide ligase (ADP-forming) | Holocarboxylase (biotin covalent bound to Lys residue of apoC) + ATP + Bicarbonate -> ADP + Carboxybiotin-carboxyl-carrier protein + H+ + phosphate | cytosol | - | (EC2872800_RS05515 and EC2872800_RS02225 and unknown gene and EC2872800_RS05520) or WP_000815511.1 | -
Biotinidase (Biotin) | Biocytin + H2O -> Biotin + L-lysine | cytosol | 3.5.1.12 | WP_001679948.1 or EC2872800_RS02300 | -
Malonyl-CoA methyltransferase BioC | S-Adenosyl-L-methionine + Malonyl-CoA -> S-Adenosyl-L-homocysteine + Malonyl-CoA methyl ester | cytosol | 2.1.1.197 | - | -
Malonyl-CoA condensation catalyzed by FabH | H+ + Malonyl-[acyl-carrier protein] + Malonyl-CoA methyl ester -> 3-ketoglutaryl-ACP methyl ester + CO2 + CoA | cytosol | - | - | -
3-ketoacyl-ACP-reductase (FabG) | 3-ketoglutaryl-ACP methyl ester + H+ + NADPH -> 3-hydroxyglutaryl-ACP methyl ester + NADP+ | cytosol | - | - | -
3-hydroxyacyl-ACP-dehydratase (FabZ) | 3-hydroxyglutaryl-ACP methyl ester -> Enoylglutaryl-ACP methyl ester + H2O | cytosol | - | - | -
Enoyl-ACP-reductase (FabI) | Enoylglutaryl-ACP methyl ester + H+ + NADPH -> Glutaryl-ACP methyl ester + NADP+ | cytosol | - | - | -
Glutaryl-ACP condensation catalyzed by FabB or FabF | Glutaryl-ACP methyl ester + H+ + Malonyl-[acyl-carrier protein] -> 3-ketopimeloyl-ACP methyl ester + acyl carrier protein + CO2 | cytosol | - | - | -
3-ketoacyl-ACP-reductase (FabG) | 3-ketopimeloyl-ACP methyl ester + H+ + NADPH -> 3-hydroxypimeloyl-ACP methyl ester + NADP+ | cytosol | - | - | -
3-hydroxyacyl-ACP-dehydratase (FabZ) | 3-hydroxypimeloyl-ACP methyl ester -> Enoylpimeloyl-ACP methyl ester + H2O | cytosol | - | - | -
Enoyl-ACP-reductase (FabI) | Enoylpimeloyl-ACP methyl ester + H+ + NADPH -> NADP+ + Pimeloyl-ACP methyl ester | cytosol | - | - | -
Cleavage of ester from pimeloyl-ACP methyl ester (BioH) | H2O + Pimeloyl-ACP methyl ester -> H+ + methanol + Pimeloyl-ACP | cytosol | 3.1.1.85 | 1116034.3.4002_4.peg | -